156 (SBRG/bigg_models): Glycolysis/Gluconeogenesis
Organism: an organism or community that the file does not name
22 reactions and 32 genes.

- D-Glycerate 2-phosphate ⇌ Phosphoenolpyruvate + H2O in the cytosol. Enolase (EC 4.2.1.11), encoded by LF82_0562.
- H+ + Phosphoenolpyruvate + ADP → ATP + Pyruvate in the cytosol. Pyruvate kinase (EC 2.7.1.40), encoded by LF82_1789 or LF82_1790.
- NAD+ + Pyruvate + CoA → Acetyl-CoA + CO2 + NADH in the cytosol. Pyruvate dehydrogenase (EC 1.2.1, 1.2.1.51, 1.2.4.1), encoded by LF82_0014 and LF82_0015 and LF82_1218.
- Pyruvate + H2O + ATP → Phosphate + AMP + Phosphoenolpyruvate + 2 H+ in the cytosol. Phosphoenolpyruvate synthase (EC 2.7.9.2), encoded by LF82_1709.
- D-Glucose 1-phosphate + H2O → D-Glucose + Phosphate in the periplasm. Glucose-1-phosphatase (EC 3.1.3.10), encoded by LF82_0053.
- D-Glycerate 2-phosphate ⇌ 3-Phospho-D-glycerate in the cytosol. Phosphoglycerate mutase (EC 5.4.2.1, 5.4.2.11, 5.4.2.12), encoded by LF82_0917 or LF82_3719 or LF82_0916.
- 3-Phospho-D-glycerate + ATP ⇌ ADP + 3-Phospho-D-glyceroyl phosphate in the cytosol. Phosphoglycerate kinase (EC 2.7.2.3), encoded by LF82_1630.
- Phosphate + Glyceraldehyde 3-phosphate + NAD+ ⇌ NADH + H+ + 3-Phospho-D-glyceroyl phosphate in the cytosol. Glyceraldehyde-3-phosphate dehydrogenase (EC 1.2.1.12, 1.2.1.59), encoded by LF82_0801.
- D-Fructose 6-phosphate ⇌ Glyceraldehyde 3-phosphate + Dihydroxyacetone in the cytosol. Fructose 6-phosphate aldolase (EC 4.1.2), encoded by LF82_0752 or LF82_0753.
- D-Fructose 1,6-bisphosphate ⇌ Dihydroxyacetone phosphate + Glyceraldehyde 3-phosphate in the cytosol. Fructose-bisphosphate aldolase (EC 4.1.2.13), encoded by LF82_0624 or LF82_2895 or LF82_0623.
- Dihydroxyacetone phosphate ⇌ Glyceraldehyde 3-phosphate in the cytosol. Triose-phosphate isomerase (EC 5.3.1.1), encoded by LF82_2292.
- D-Fructose 1,6-bisphosphate + H2O → Phosphate + D-Fructose 6-phosphate in the cytosol. Fructose-bisphosphatase (EC 3.1.3.11), encoded by LF82_0874 or LF82_0625 or LF82_795.
- ATP + D-Fructose 6-phosphate → H+ + D-Fructose 1,6-bisphosphate + ADP in the cytosol. Phosphofructokinase (EC 2.7.1.11), encoded by LF82_1619 or LF82_1620.
- D-Glucose 6-phosphate ⇌ D-Fructose 6-phosphate in the cytosol. Glucose-6-phosphate isomerase (EC 5.3.1.9), encoded by LF82_1629.
- D-Glucose 6-phosphate + H2O → Phosphate + D-Glucose in the cytosol. Glucose-6-phosphate phosphatase (EC 3.1.3.58, 3.1.3.9), encoded by LF82_2649.
- ATP + D-Glucose → H+ + D-Glucose 6-phosphate + ADP in the cytosol. Hexokinase (D-glucose:ATP) (EC 2.7.1.1, 2.7.1.2), encoded by LF82_0842.
- Glycogen → branching glycogen in the cytosol. 1,4-alpha-glucan branching enzyme (glycogen -> bglycogen) (EC 2.4.1.18), encoded by LF82_0837.
- branching glycogen + Phosphate → D-Glucose 1-phosphate in the cytosol. Glycogen phosphorylase (EC 2.4.1.1), encoded by LF82_1263.
- H+ + ATP + D-Glucose 1-phosphate → ADPglucose + Diphosphate in the cytosol. Glucose-1-phosphate adenylyltransferase (EC 2.7.7.27), encoded by LF82_0838.
- ADPglucose → Glycogen + ADP + H+ in the cytosol. Glycogen synthase (ADPGlc) (EC 2.4.1.21), encoded by LF82_0836.
- Glycogen + Phosphate → D-Glucose 1-phosphate in the cytosol. Glycogen phosphorylase, encoded by LF82_1263.
- branching glycogen → Glycogen in the cytosol. Glycogen debranching enzyme (bglycogen -> glycogen) (EC 2.4.1.18), encoded by LF82_0841.